# Triacylglycerol Degradation TG(18:1(11Z)/20:0/16:0) (SMP0012984, PW013847)

Organism: Arabidopsis thaliana
Category: Metabolite Pathway / Metabolic

## Reactions
1. Water + TG(18:1(11Z)/20:0/16:0) => DG(18:1(11Z)/20:0/0:0) + Palmitic acid + Hydrogen Ion; enzyme: triacylglycerol lipase (SDP1); EC 3.1.1.3
2. DG(18:1(11Z)/20:0/0:0) + Water => MG(0:0/20:0/0:0) + Hydrogen Ion + cis-Vaccenic acid; enzyme: diglyceride lipase (?); EC 3.1.1.34/3.1.1.79
3. MG(0:0/20:0/0:0) => MG(20:0/0:0/0:0); spontaneous
4. Water + MG(20:0/0:0/0:0) => Glycerol + Arachidic acid + Hydrogen Ion; enzyme: acylhydrolase (DSEL); EC 3.1.1.23
5. Glycerol + Adenosine triphosphate <=> Adenosine diphosphate + Hydrogen Ion + Glycerol 3-phosphate; enzyme: glycerol kinase (NHO1); EC 2.7.1.30
6. Transport: Glycerol 3-phosphate [Cytosol] => Glycerol 3-phosphate [Mitochondrial Inner Membrane]; transporter: glycerol 3-phosphate transporter (?)
7. Glycerol 3-phosphate + an electron-transfer quinone => Glycerone phosphate + electron-transfer quinol; enzyme: glycerol-3-phosphate dehydrogenase (SDP6); EC 1.1.5.3

## Linked pathways
diacylglycerol and triacylglycerol biosynthesis via TG(18:1(11Z)/20:0/16:0)

## Proteins
glycerol kinase (NHO1, Q9M8L4); acylhydrolase (DSEL, O49523); glycerol 3-phosphate transporter (?, Z0Z000); glycerol-3-phosphate dehydrogenase (SDP6, Q9SS48); diglyceride lipase (?, Z0Z000); triacylglycerol lipase (SDP1, Q9LZA6)

## Metabolites
Adenosine diphosphate; Adenosine triphosphate; Arachidic acid; DG(18:1(11Z)/20:0/0:0); Glycerol; Glycerol 3-phosphate; Glycerone phosphate; Hydrogen Ion; MG(0:0/20:0/0:0); MG(20:0/0:0/0:0); Palmitic acid; TG(18:1(11Z)/20:0/16:0); Water; an electron-transfer quinone; cis-Vaccenic acid; electron-transfer quinol

## Summary
In higher plants, the primary seed storage reserve is triacylglycerol rather than carbohydrates. Thus, triacylglycerol degradation is an important pathway from which plants obtain energy for growth. First, triacylglycerol lipase, an enzyme localized to the oil body (storage vacuole) membrane, catalyzes the conversion of a triglyceride into a 1,2-diglyceride. Second, the predicted enzyme diglyceride lipase (coloured orange in the image) is theorized to catalyze the conversion of a 1,2-diglyceride iinto a 2-acylglycerol. Third, a 2-acylglycerol is spontaneously converted into a 1-monoglyceride. Fourth, acylhydrolase catalyzes the conversion of a 1-monoglyceride into glycerol. Fifth, glycerol kinase catalyzes the conversion of glycerol into glycerol 3-phosphate. Sixth, glycerol-3-phosphate dehydrogenase (coloured dark green in the image), localized to the mitochondrial inner membrane, catalyzes the conversion of glycerol 3-phosphate into glycerone phosphate.

## References
PMID 22303259, PMID 21477884, PMID 14756771, PMID 12586344, PMID 11130712, PMID 27862469, PMID 11130713